# Cardiolipin Biosynthesis CL(a-13:0/i-14:0/a-25:0/i-17:0) (SMP0045999, PW046905)

Organism: Homo sapiens
Category: Disease

## Reactions
1. NADH + Dihydroxyacetone phosphate + Hydrogen Ion => NAD + Glycerol 3-phosphate; catalysed by Glycerol-3-phosphate dehydrogenase [NAD(+)], cytoplasmic (GPD1)
2. Anteisotridecanoyl-CoA + Glycerol 3-phosphate => Coenzyme A + LPA(a-13:0/0:0); catalysed by Glycerol-3-phosphate acyltransferase 1, mitochondrial (GPAM)
3. LPA(a-13:0/0:0) + Isotetradecanoyl-CoA => Coenzyme A + PA(a-13:0/i-14:0); catalysed by 1-acyl-sn-glycerol-3-phosphate acyltransferase epsilon (AGPAT5)
4. Cytidine triphosphate + PA(a-13:0/i-14:0) => CDP-DG(a-13:0/i-14:0) + Pyrophosphate; catalysed by Phosphatidate cytidylyltransferase 2 (CDS2); EC 2.7.7.41
5. CDP-DG(a-13:0/i-14:0) + Glycerol 3-phosphate => Cytidine monophosphate + PGP(a-13:0/i-14:0); catalysed by CDP-diacylglycerol--glycerol-3-phosphate 3-phosphatidyltransferase, mitochondrial (PGS1); EC 2.7.8.5
6. Water + PGP(a-13:0/i-14:0) => PG(a-13:0/i-14:0) + Phosphate; catalysed by Phosphatidylglycerophosphatase and protein-tyrosine phosphatase 1 (PTPMT1)
7. CDP-DG(a-25:0/i-17:0) + PG(a-13:0/i-14:0) => Cytidine monophosphate + CL(a-13:0/i-14:0/a-25:0/i-17:0); catalysed by Cardiolipin synthase (CRLS1)

## Linked pathways
Glycolysis via Dihydroxyacetone phosphate

## Proteins
Phosphatidate cytidylyltransferase 2 (CDS2, O95674); Cardiolipin synthase (CRLS1, Q9UJA2); CDP-diacylglycerol--glycerol-3-phosphate 3-phosphatidyltransferase, mitochondrial (PGS1, Q32NB8); Glycerol-3-phosphate acyltransferase 1, mitochondrial (GPAM, Q9HCL2); Glycerol-3-phosphate dehydrogenase [NAD(+)], cytoplasmic (GPD1, P21695); Phosphatidylglycerophosphatase and protein-tyrosine phosphatase 1 (PTPMT1, Q8WUK0); 1-acyl-sn-glycerol-3-phosphate acyltransferase epsilon (AGPAT5, Q9NUQ2)

## Metabolites
Anteisotridecanoyl-CoA; CDP-DG(a-13:0/i-14:0); CDP-DG(a-25:0/i-17:0); CL(a-13:0/i-14:0/a-25:0/i-17:0); Coenzyme A; Cytidine monophosphate; Cytidine triphosphate; Dihydroxyacetone phosphate; Glycerol 3-phosphate; Hydrogen Ion; Isotetradecanoyl-CoA; LPA(a-13:0/0:0); NAD; NADH; PA(a-13:0/i-14:0); PG(a-13:0/i-14:0); PGP(a-13:0/i-14:0); Phosphate; Pyrophosphate; Water

## Description
Cardiolipin (CL) is an important component of the inner mitochondrial membrane where it constitutes about 20% of the total lipid composition. It is essential for the optimal function of numerous enzymes that are involved in mitochondrial energy metabolism. (Wikipedia) Cardiolipin biosynthesis occurs mainly in the mitochondria, but there also exists an alternative synthesis route for CDP-diacylglycerol that takes place in the endoplasmic reticulum. This second route may supplement this pathway. All membrane-localized enzymes are coloured dark green in the image. First, dihydroxyacetone phosphate (or glycerone phosphate) from glycolysis is used by the cytosolic enzyme glycerol-3-phosphate dehydrogenase [NAD(+)] to synthesize sn-glycerol 3-phosphate. Second, the mitochondrial outer membrane enzyme glycerol-3-phosphate acyltransferase esterifies an acyl-group to the sn-1 position of sn-glycerol 3-phosphate to form 1-acyl-sn-glycerol 3-phosphate (lysophosphatidic acid or LPA). Third, the enzyme 1-acyl-sn-glycerol-3-phosphate acyltransferase converts LPA into phosphatidic acid (PA or 1,2-diacyl-sn-glycerol 3-phosphate) by esterifying an acyl-group to the sn-2 position of the glycerol backbone. PA is then transferred to the inner mitochondrial membrane to continue cardiolipin synthesis. Fourth, magnesium-dependent phosphatidate cytidylyltransferase catalyzes the conversion of PA into CDP-diacylglycerol. Fifth, CDP-diacylglycerol--glycerol-3-phosphate 3-phosphatidyltransferase synthesizes phosphatidylglycerophosphate (PGP). Sixth, phosphatidylglycerophosphatase and protein-tyrosine phosphatase dephosphorylates PGP to form phosphatidylglycerol (PG). Last, cardiolipin synthase catalyzes the synthesis of cardiolipin by transferring a phosphatidyl group from a second CDP-diacylglycerol to PG. It requires a divalent metal cation cofactor. Newly synthesized cardiolipins undergo remodeling, a process carried out by the enzyme tafazzin. A mutated tafazzin gene disrupts this post-synthetic remodeling and causes Barth syndrome (BTHS), an X-linked human disease (PMID: 16973164). BTHS patients seem to lack acyl specificity and consequently, many potential cardiolipin species can exist (PMID: 16226238).

## References
PMID 16678169, PMID 21173190, PMID 22409430, PMID 18238778, PMID 16460752, PMID 24549054, PMID 7772607, PMID 14702039, PMID 17974005